One subsystem of Path2Models BMID000000141110, a genome-scale metabolic model of Laribacter hongkongensis (strain HLHK9): 3 reactions and 2 genes.
The model assigns no subsystems; reactions are grouped by the KEGG pathway of their KEGG reaction, so a group may be only a fragment of its pathway. Arrows are two-way because the pipeline did not curate directions.

- CoA + 5-methyl-3-oxo-4-hexenoyl-CoA <-> acetyl-CoA(4-) + 3-methylbut-2-enoyl-CoA in the intracellular. 3-methylcrotonyl-CoA:acetyl-CoA C-acyltransferase (EC 2.3.1.16), encoded by LHK_01610. KEGG R08095.
- CoA + 7-methyl-3-oxooct-6-enoyl-CoA OK <-> acetyl-CoA(4-) + 5-methylhex-4-enoyl-CoA in the intracellular. 7-methyl-3-oxo-6-octenoyl-CoA:acetyl-CoA C-acyltransferase (EC 2.3.1.-, 2.3.1.16), encoded by LHK_01610. KEGG R08091.
- 4 H(+) + acetate + 7-methyl-3-oxooct-6-enoyl-CoA OK <-> 4 H(+) + 3-hydroxy-3-(4-methylpent-3-en-1-yl)glutaryl-CoA(5-) in the intracellular. 3-hydroxy-3-(4-methylpent-3-en-1-yl)glutaryl-CoA acetate-lyase (7-methyl-3-oxooct-6-enoyl-CoA-forming) (EC 4.1.3.26, 4.1.3.4), encoded by LHK_02058. KEGG R08090.

Subsystem: Geraniol degradation